One subsystem of Aliivibrio_sp_A31_bc75_testmultiplegenomes (TheMEMOLab/SalmonMicrobialGenomeAtlas_SMGA), a genome-scale metabolic model of an organism or community that the file does not name: 17 reactions and 17 genes.
The model file names no subsystems; reactions are grouped by the subsystem or pathway that their identifiers have in BiGG, VMH, KEGG or MetaCyc, so a group may be only a fragment of its pathway.

reaction | equation | compartment | EC | gene rule | PMID
L tyrosine 2 oxoglutarate aminotransferase | 2-Oxoglutarate + L-Tyrosine <=> L-Glutamate + 3-(4-Hydroxyphenyl)pyruvate | cytosol | 2.6.1.1, 2.6.1.5, 2.6.1.57 | (Aliivibrio_sp._A31_bc75__testmultiplegenomes.RAST.CDS.3063 or Aliivibrio_sp._A31_bc75__testmultiplegenomes.RAST.CDS.296) or Aliivibrio_sp._A31_bc75__testmultiplegenomes.RAST.CDS.844 | -
chorismate pyruvate lyase 4 hydroxybenzoate forming | Chorismate => Pyruvate + 4-Hydroxybenzoate | cytosol | 4.1.3.40 | Aliivibrio_sp._A31_bc75__testmultiplegenomes.RAST.CDS.2009 | -
all trans octaprenyl diphosphate 4 hydroxybenzoate 3 octaprenyltransferase | 4-Hydroxybenzoate + All-trans-Octaprenyl diphosphate => H+ + Diphosphate + 3-Octaprenyl-4-hydroxybenzoate | cytosol | 2.5.1.-, 2.5.1.39 | Aliivibrio_sp._A31_bc75__testmultiplegenomes.RAST.CDS.2010 | -
3 octaprenyl 4 hydroxybenzoate carboxy lyase | H+ + 3-Octaprenyl-4-hydroxybenzoate => CO2 + 2-Octaprenylphenol | cytosol | 4.1.1.- | Aliivibrio_sp._A31_bc75__testmultiplegenomes.RAST.CDS.1824 | -
R04987 | H+ + O2 + NADPH + 2-Octaprenylphenol => H2O + NADP+ + 2-Octaprenyl-6-hydroxyphenol | cytosol | 1.14.13.- | Aliivibrio_sp._A31_bc75__testmultiplegenomes.RAST.CDS.2381 | -
S adenosyl L methionine 3 all trans octaprenylbenzene 1 2 diol 2 O methyltransferase | S-Adenosyl-L-methionine + 2-Octaprenyl-6-hydroxyphenol <=> H+ + S-Adenosyl-L-homocysteine + 2-Octaprenyl-6-methoxyphenol | cytosol | 2.1.1.222 | Aliivibrio_sp._A31_bc75__testmultiplegenomes.RAST.CDS.654 or Aliivibrio_sp._A31_bc75__testmultiplegenomes.RAST.CDS.654 | -
R04989 | O2 + NADPH + 2-Octaprenyl-6-methoxyphenol => H2O + H+ + NADP+ + 2-Octaprenyl-6-methoxy-1,4-benzoquinone | cytosol | 1.14.13.- | Aliivibrio_sp._A31_bc75__testmultiplegenomes.RAST.CDS.2380 | -
R_rxn03397 | S-Adenosyl-L-methionine + 2-Octaprenyl-6-methoxy-1,4-benzoquinone => H+ + S-Adenosyl-L-homocysteine + 2-Octaprenyl-3-methyl-6-methoxy-1,4-benzoquinone | cytosol | 2.1.1.201 | Aliivibrio_sp._A31_bc75__testmultiplegenomes.RAST.CDS.1837 | -
2 Octaprenyl 3 methyl 6 methoxy 1 4 benzoquinone NADPH2 oxygen oxidoreductase | H+ + O2 + NADPH + 2-Octaprenyl-3-methyl-6-methoxy-1,4-benzoquinone => H2O + NADP+ + ocmhmxbq | cytosol | 1.14.13.- | Aliivibrio_sp._A31_bc75__testmultiplegenomes.RAST.CDS.1111 | -
R05614 | S-Adenosyl-L-methionine + ocmhmxbq <=> H+ + S-Adenosyl-L-homocysteine + Ubiquinone-8 | cytosol | 2.1.1.64 | Aliivibrio_sp._A31_bc75__testmultiplegenomes.RAST.CDS.654 or Aliivibrio_sp._A31_bc75__testmultiplegenomes.RAST.CDS.654 | -
solanesyl diphosphate 4 hydroxybenzoate nonaprenyltransferase | 4-Hydroxybenzoate + atnodp => H+ + Diphosphate + nprnlhb | cytosol | 2.5.1.39 | Aliivibrio_sp._A31_bc75__testmultiplegenomes.RAST.CDS.2010 | -
chorismate hydroxymutase | Chorismate <=> Isochorismate | cytosol | 5.4.4.2, 5.4.99.6 | Aliivibrio_sp._A31_bc75__testmultiplegenomes.RAST.CDS.28 or Aliivibrio_sp._A31_bc75__testmultiplegenomes.RAST.CDS.28 | -
2 succinyl 5 enolpyruvyl 6 hydroxy 3 cyclohexene 1 carboxylate synthase | H+ + 2-Oxoglutarate + Isochorismate => CO2 + 2s5epchc | cytosol | 2.2.1.9 | Aliivibrio_sp._A31_bc75__testmultiplegenomes.RAST.CDS.29 | -
2 succinyl 6 hydroxy 2 4 cyclohexadiene 1 carboxylate synthase | 2s5epchc => Pyruvate + 2-Succinyl-6-hydroxy-2,4-cyclohexadiene-1-carboxylate | cytosol | 4.2.99.20 | Aliivibrio_sp._A31_bc75__testmultiplegenomes.RAST.CDS.30 | -
1R 6R 6 hydroxy 2 succinylcyclohexa 2 4 diene 1 carboxylate hydrolyase 2 succinylbenzoate forming | 2-Succinyl-6-hydroxy-2,4-cyclohexadiene-1-carboxylate => H2O + O-Succinylbenzoate | cytosol | 4.2.1.113 | Aliivibrio_sp._A31_bc75__testmultiplegenomes.RAST.CDS.32 | -
O Succinylbenzoate CoA ligase AMP forming | ATP + CoA + O-Succinylbenzoate => H+ + Diphosphate + AMP + O-Succinylbenzoyl-CoA | cytosol | 6.2.1.26 | Aliivibrio_sp._A31_bc75__testmultiplegenomes.RAST.CDS.33 | -
4 2 carboxyphenyl 4 oxobutanoyl CoA dehydratase cyclizing | H+ + O-Succinylbenzoyl-CoA => H2O + dhnacoa | cytosol | 4.1.3.36 | Aliivibrio_sp._A31_bc75__testmultiplegenomes.RAST.CDS.31 | -

Genes: Aliivibrio_sp._A31_bc75__testmultiplegenomes.RAST.CDS.3063, Aliivibrio_sp._A31_bc75__testmultiplegenomes.RAST.CDS.296, Aliivibrio_sp._A31_bc75__testmultiplegenomes.RAST.CDS.844, Aliivibrio_sp._A31_bc75__testmultiplegenomes.RAST.CDS.2009, Aliivibrio_sp._A31_bc75__testmultiplegenomes.RAST.CDS.28, Aliivibrio_sp._A31_bc75__testmultiplegenomes.RAST.CDS.33, Aliivibrio_sp._A31_bc75__testmultiplegenomes.RAST.CDS.32, Aliivibrio_sp._A31_bc75__testmultiplegenomes.RAST.CDS.1824, Aliivibrio_sp._A31_bc75__testmultiplegenomes.RAST.CDS.2381, Aliivibrio_sp._A31_bc75__testmultiplegenomes.RAST.CDS.654, Aliivibrio_sp._A31_bc75__testmultiplegenomes.RAST.CDS.2380, Aliivibrio_sp._A31_bc75__testmultiplegenomes.RAST.CDS.1837, Aliivibrio_sp._A31_bc75__testmultiplegenomes.RAST.CDS.2010, Aliivibrio_sp._A31_bc75__testmultiplegenomes.RAST.CDS.1111, Aliivibrio_sp._A31_bc75__testmultiplegenomes.RAST.CDS.31, Aliivibrio_sp._A31_bc75__testmultiplegenomes.RAST.CDS.29, Aliivibrio_sp._A31_bc75__testmultiplegenomes.RAST.CDS.30

Subsystem: Ubiquinone and other terpenoid-quinone biosynthesis